One subsystem of ZS_bin_21_pep (JianfengLiu1/Biohydrogen_GEMs_iMeta), a genome-scale metabolic model of an organism or community that the file does not name: 18 reactions and 9 genes.
The model file names no subsystems; reactions are grouped by the subsystem or pathway that their identifiers have in BiGG, VMH, KEGG or MetaCyc, so a group may be only a fragment of its pathway.

1. Adenylosuccinate synthase, EC 6.3.4.4
   L-Aspartate + GTP + IMP → N6-(1,2-Dicarboxyethyl)-AMP + GDP + 2 H+ + Phosphate  (cytosol)
   Genes: ZS_bin_21_GM000527

2. Adenylsuccinate lyase, EC 4.3.2.2
   N6-(1,2-Dicarboxyethyl)-AMP ⇌ AMP + Fumarate  (cytosol)
   Genes: ZS_bin_21_GM001090

3. Adenylosuccinate lyase, EC 4.3.2.2
   (S)-2-[5-Amino-1-(5-phospho-D-ribosyl)imidazole-4-carboxamido]succinate ⇌ 5-Amino-1-(5-Phospho-D-ribosyl)imidazole-4-carboxamide + Fumarate  (cytosol)

4. Aspartate carbamoyltransferase, EC 2.1.3.2
   L-Aspartate + Carbamoyl phosphate → N-Carbamoyl-L-aspartate + H+ + Phosphate  (cytosol)
   Genes: ZS_bin_21_GM001086

5. Dihydroorotase, EC 3.5.2.3
   (S)-Dihydroorotate + H2O ⇌ N-Carbamoyl-L-aspartate + H+  (cytosol)
   Genes: ZS_bin_21_GM001087

6. CTP synthase (glutamine), EC 6.3.4.2
   ATP + L-Glutamine + H2O + UTP → ADP + CTP + L-Glutamate + 2 H+ + Phosphate  (cytosol)
   Genes: ZS_bin_21_GM000559

7. IMP dehydrogenase, EC 1.1.1.205
   H2O + IMP + NAD+ → H+ + NADH + Xanthosine 5'-phosphate  (cytosol)
   Genes: ZS_bin_21_GM000558

8. GMP synthase, EC 6.3.5.2
   ATP + Ammonium + Xanthosine 5'-phosphate → AMP + GMP + 2 H+ + Diphosphate  (cytosol)
   Genes: ZS_bin_21_GM000526

9. Guanylate kinase  GMPdATP, EC 2.7.4.8
   DATP + GMP ⇌ DADP + GDP  (cytosol)
   Genes: ZS_bin_21_GM000156

10. GMP synthase, EC 6.3.5.2
   ATP + L-Glutamine + H2O + Xanthosine 5'-phosphate → AMP + L-Glutamate + GMP + 2 H+ + Diphosphate  (cytosol)
   Genes: ZS_bin_21_GM000024 or ZS_bin_21_GM000526

11. Phosphoribosylglycinamide synthase, EC 6.3.4.13
   5-Phospho-beta-D-ribosylamine + ATP + Glycine → ADP + N1-(5-Phospho-D-ribosyl)glycinamide + H+ + Phosphate  (cytosol)

12. GAR transformylase-T, EC 2.1.2, 2.1.2.-
   N1-(5-Phospho-D-ribosyl)glycinamide + ATP + Formate → N2-Formyl-N1-(5-phospho-D-ribosyl)glycinamide + ADP + H+ + Phosphate  (cytosol)

13. Phosphoribosylformylglycinamidine synthase, EC 6.3.5.3
   ATP + N2-Formyl-N1-(5-phospho-D-ribosyl)glycinamide + L-Glutamine + H2O → 2-(Formamido)-N1-(5-phospho-D-ribosyl)acetamidine + ADP + L-Glutamate + H+ + Phosphate  (cytosol)

14. MNXR70450
   H2O + NAD+ + Uracil ⇌ Barbiturate + H+ + NADH  (cytosol)

15. IMP cyclohydrolase, EC 2.1.2.3, 3.5.4.10
   H2O + IMP ⇌ 5-Formamido-1-(5-phospho-D-ribosyl)imidazole-4-carboxamide  (cytosol)

16. Orotidine-5'-phosphate decarboxylase, EC 4.1.1.23
   Orotidine 5'-phosphate + H+ → CO2 + UMP  (cytosol)

17. Orotate phosphoribosyltransferase, EC 2.4.2.10
   Orotidine 5'-phosphate + Diphosphate ⇌ Orotate + 5-Phospho-alpha-D-ribose 1-diphosphate  (cytosol)

18. Phosphoribosylaminoimidazolesuccinocarboxamide synthase, EC 6.3.2.6
   5-amino-1-(5-phospho-D-ribosyl)imidazole-4-carboxylate + L-Aspartate + ATP → (S)-2-[5-Amino-1-(5-phospho-D-ribosyl)imidazole-4-carboxamido]succinate + ADP + H+ + Phosphate  (cytosol)

Subsystem: Purine and Pyrimidine Biosynthesis